One subsystem of 364 (emmaatlls/git_repository_emma), a genome-scale metabolic model of an organism or community that the file does not name: 94 reactions and 17 genes.
The model file names no subsystems; reactions are grouped by the subsystem or pathway that their identifiers have in BiGG, VMH, KEGG or MetaCyc, so a group may be only a fragment of its pathway.

reaction | equation | compartment | EC | gene rule | PMID
2 acyl acyl carrier protein glycerophospho glycerol acyltransferase  n C160 | 2-Acyl-sn-glycero-3-phosphoglycerol (n-C16:0) + Palmitoyl-ACP (n-C16:0ACP) => Acyl carrier protein + Phosphatidylglycerol (dihexadecanoyl, n-C16:0) | cytosol | - | POLKBP_03114 | -
Cardiolipin synthase (n-C16:0) | 2 Phosphatidylglycerol (dihexadecanoyl, n-C16:0) <=> Cardiolipin (tetrahexadecanoyl, n-C16:0) + Glycerol | cytosol | - | - | -
CLS | CDP-1,2-dihexadecanoylglycerol + Phosphatidylglycerol (dihexadecanoyl, n-C16:0) <=> Cardiolipin (tetrahexadecanoyl, n-C16:0) + CMP + H+ | cytosol | - | - | -
2 acyl acyl carrier protein glycerophospho glycerol acyltransferase  n C160 | 2-Acyl-sn-glycero-3-phosphoglycerol (n-C18:1) + Cis-octadec-11-enoyl-[acyl-carrier protein] (n-C18:1) => Acyl carrier protein + Phosphatidylglycerol (dioctadec-11-enoyl, n-C18:1) | cytosol | - | POLKBP_03114 | -
2 acyl acyl carrier protein glycerophospho glycerol acyltransferase  n C160 | 2-Acyl-sn-glycero-3-phosphoethanolamine (n-C16:0) + Palmitoyl-ACP (n-C16:0ACP) => Acyl carrier protein + Phosphatidylethanolamine (dihexadecanoyl, n-C16:0) | cytosol | - | POLKBP_03114 | -
2 acyl acyl carrier protein glycerophospho glycerol acyltransferase  n C160 | 2-Acyl-sn-glycero-3-phosphoethanolamine (n-C18:1) + Cis-octadec-11-enoyl-[acyl-carrier protein] (n-C18:1) => Acyl carrier protein + Phosphatidylethanolamine (dioctadec-11-enoyl, n-C18:1) | cytosol | - | POLKBP_03114 | -
2-acyl-glycerophospho-ethanolamine acyltransferase (n-C16:1) | 2-Acyl-sn-glycero-3-phosphoethanolamine (n-C16:1) + ATP + Hexadecenoate (n-C16:1) => AMP + Phosphatidylethanolamine (dihexadec-9enoyl, n-C16:1) + Diphosphate | cytosol | - | - | -
2-acyl-glycerophospho-ethanolamine acyltransferase (n-C18:0) | 2-Acyl-sn-glycero-3-phosphoethanolamine (n-C18:0) + ATP + Octadecanoate (n-C18:0) => AMP + Phosphatidylethanolamine (dioctadecanoyl, n-C18:0) + Diphosphate | cytosol | 2.3.1.40 | - | -
2-acyl-glycerophospho-glycerol acyltransferase (n-C12:0) | 2-Acyl-sn-glycero-3-phosphoglycerol (n-C12:0) + ATP + Dodecanoate (n-C12:0) => AMP + Phosphatidylglycerol (didodecanoyl, n-C12:0) + Diphosphate | cytosol | - | - | -
2-acyl-glycerophospho-glycerol acyltransferase (n-C14:1) | 2-Acyl-sn-glycero-3-phosphoglycerol (n-C14:1) + ATP + Tetradecenoate (n-C14:1) => AMP + Phosphatidylglycerol (ditetradec-7-enoyl, n-C14:1) + Diphosphate | cytosol | - | - | -
2-acyl-glycerophospho-glycerol acyltransferase (n-C16:1) | 2-Acyl-sn-glycero-3-phosphoglycerol (n-C16:1) + ATP + Hexadecenoate (n-C16:1) => AMP + Phosphatidylglycerol (dihexadec-9-enoyl, n-C16:1) + Diphosphate | cytosol | - | - | -
2-acyl-glycerophospho-glycerol acyltransferase (n-C18:0) | 2-Acyl-sn-glycero-3-phosphoglycerol (n-C18:0) + ATP + Octadecanoate (n-C18:0) => AMP + Phosphatidylglycerol (dioctadecanoyl, n-C18:0) + Diphosphate | cytosol | - | - | -
Acyl-(acyl carrier protein):phosphate acyltransferase (C14:0) | H+ + Myristoyl-ACP (n-C14:0ACP) + Phosphate => Acyl carrier protein + Tetradecanoyl-phosphate (n-C14:0) | cytosol | - | POLKBP_00545 | -
Acylphosphatase (C14:0) | H2O + Tetradecanoyl-phosphate (n-C14:0) => 2 H+ + Phosphate + Tetradecanoate (n-C14:0) | cytosol | - | - | -
2-acyl-glycerophospho-glycerol acyltransferase (n-C14:0) | 2-Acyl-sn-glycero-3-phosphoglycerol (n-C14:0) + ATP + Tetradecanoate (n-C14:0) => AMP + Phosphatidylglycerol (ditetradecanoyl, n-C14:0) + Diphosphate | cytosol | - | - | -
Acyl-(acyl carrier protein):phosphate acyltransferase (C16:0) | H+ + Palmitoyl-ACP (n-C16:0ACP) + Phosphate => Acyl carrier protein + Hexadecanoyl-phosphate (n-C16:0) | cytosol | - | POLKBP_00545 | -
Acyl-phosphate:glycerol-3-phosphate acyltransferase (C16:0) | Glycerol 3-phosphate + Hexadecanoyl-phosphate (n-C16:0) => 1-hexadecanoyl-sn-glycerol 3-phosphate + H+ + Phosphate | cytosol | - | - | -
1-hexadecanoyl-sn-glycerol 3-phosphate O-acyltransferase (n-C16:0) | 1-hexadecanoyl-sn-glycerol 3-phosphate + Palmitoyl-ACP (n-C16:0ACP) => Acyl carrier protein + 1,2-dihexadecanoyl-sn-glycerol 3-phosphate | cytosol | 2.3.1.51 | POLKBP_03309 | -
CDP-diacylglycerol synthetase (n-C16:0) | CTP + H+ + 1,2-dihexadecanoyl-sn-glycerol 3-phosphate => CDP-1,2-dihexadecanoylglycerol + Diphosphate | cytosol | 2.7.7.41 | POLKBP_00910 | -
Phosphatidylglycerol synthase (n-C16:0) | CDP-1,2-dihexadecanoylglycerol + Glycerol 3-phosphate => CMP + H+ + Phosphatidylglycerophosphate (dihexadecanoyl, n-C16:0) | cytosol | 2.7.8.5 | POLKBP_01051 | -
Phosphatidylglycerol phosphate phosphatase (n-C16:0) | H2O + Phosphatidylglycerophosphate (dihexadecanoyl, n-C16:0) => Phosphatidylglycerol (dihexadecanoyl, n-C16:0) + Phosphate | cytosol | 3.1.3.27 | POLKBP_00486 | -
Phosphatidylserine syntase (n-C16:0) | CDP-1,2-dihexadecanoylglycerol + L-Serine => CMP + H+ + Phosphatidylserine (dihexadecanoyl, n-C16:0) | cytosol | 2.7.8.8 | POLKBP_00233 | -
Phosphatidylserine decarboxylase (n-C16:0) | H+ + Phosphatidylserine (dihexadecanoyl, n-C16:0) => CO2 + Phosphatidylethanolamine (dihexadecanoyl, n-C16:0) | cytosol | 4.1.1.65 | POLKBP_02261 | -
Acyl-(acyl carrier protein):phosphate acyltransferase (C18:1) | H+ + Cis-octadec-11-enoyl-[acyl-carrier protein] (n-C18:1) + Phosphate => Acyl carrier protein + Octadecanoyl-phosphate (n-C18:1) | cytosol | - | POLKBP_00545 | -
Acyl-phosphate:glycerol-3-phosphate acyltransferase (C18:1) | Glycerol 3-phosphate + Octadecanoyl-phosphate (n-C18:1) => 1-octadec-11-enoyl-sn-glycerol 3-phosphate + H+ + Phosphate | cytosol | - | - | -
1-octadec-7-enoyl-sn-glycerol 3-phosphate O-acyltransferase (n-C18:1) | 1-octadec-11-enoyl-sn-glycerol 3-phosphate + Cis-octadec-11-enoyl-[acyl-carrier protein] (n-C18:1) => Acyl carrier protein + 1,2-dioctadec-11-enoyl-sn-glycerol 3-phosphate | cytosol | 2.3.1.51 | POLKBP_03309 | -
CDP-diacylglycerol synthetase (n-C18:1) | CTP + H+ + 1,2-dioctadec-11-enoyl-sn-glycerol 3-phosphate => CDP-1,2-dioctadec-11-enoylglycerol + Diphosphate | cytosol | 2.7.7.41 | POLKBP_00910 | -
Phosphatidylglycerol synthase (n-C18:1) | CDP-1,2-dioctadec-11-enoylglycerol + Glycerol 3-phosphate => CMP + H+ + Phosphatidylglycerophosphate (dioctadec-11-enoyl, n-C18:1) | cytosol | 2.7.8.5 | POLKBP_01051 | -
Phosphatidylserine syntase (n-C18:1) | CDP-1,2-dioctadec-11-enoylglycerol + L-Serine => CMP + H+ + Phosphatidylserine (dioctadec-11-enoyl, n-C18:1) | cytosol | 2.7.8.8 | POLKBP_00233 | -
Phosphatidylserine decarboxylase (n-C18:1) | H+ + Phosphatidylserine (dioctadec-11-enoyl, n-C18:1) => CO2 + Phosphatidylethanolamine (dioctadec-11-enoyl, n-C18:1) | cytosol | 4.1.1.65 | POLKBP_02261 | -
Diacylglycerol kinase (n-C12:0) | 1,2-Diacyl-sn-glycerol (didodecanoyl, n-C12:0) + ATP => ADP + H+ + 1,2-didodecanoyl-sn-glycerol 3-phosphate | cytosol | - | POLKBP_00337 | -
CDP-diacylglycerol synthetase (n-C12:0) | CTP + H+ + 1,2-didodecanoyl-sn-glycerol 3-phosphate => CDP-1,2-didodecanoylglycerol + Diphosphate | cytosol | 2.7.7.41 | POLKBP_00910 | -
Phosphatidylglycerol synthase (n-C12:0) | CDP-1,2-didodecanoylglycerol + Glycerol 3-phosphate => CMP + H+ + Phosphatidylglycerophosphate (didodecanoyl, n-C12:0) | cytosol | 2.7.8.5 | POLKBP_01051 | -
Diacylglycerol kinase (n-C14:0) | 1,2-Diacyl-sn-glycerol (ditetradecanoyl, n-C14:0) + ATP => ADP + H+ + 1,2-ditetradecanoyl-sn-glycerol 3-phosphate | cytosol | - | POLKBP_00337 | -
CDP-diacylglycerol synthetase (n-C14:0) | CTP + H+ + 1,2-ditetradecanoyl-sn-glycerol 3-phosphate => CDP-1,2-ditetradecanoylglycerol + Diphosphate | cytosol | 2.7.7.41 | POLKBP_00910 | -
Phosphatidylglycerol synthase (n-C14:0) | CDP-1,2-ditetradecanoylglycerol + Glycerol 3-phosphate => CMP + H+ + Phosphatidylglycerophosphate (ditetradecanoyl, n-C14:0) | cytosol | - | POLKBP_01051 | -
Diacylglycerol kinase (n-C14:1) | 1,2-Diacyl-sn-glycerol (ditetradec-7-enoyl, n-C14:1) + ATP => ADP + H+ + 1,2-ditetradec-7-enoyl-sn-glycerol 3-phosphate | cytosol | - | POLKBP_00337 | -
CDP-diacylglycerol synthetase (n-C14:1) | CTP + H+ + 1,2-ditetradec-7-enoyl-sn-glycerol 3-phosphate => CDP-1,2-ditetradec-7-enoylglycerol + Diphosphate | cytosol | 2.7.7.41 | POLKBP_00910 | -
Phosphatidylglycerol synthase (n-C14:1) | CDP-1,2-ditetradec-7-enoylglycerol + Glycerol 3-phosphate => CMP + H+ + Phosphatidylglycerophosphate (ditetradec-7-enoyl, n-C14:1) | cytosol | - | POLKBP_01051 | -
Diacylglycerol kinase (n-C16:0) | 1,2-Diacyl-sn-glycerol (dihexadecanoyl, n-C16:0) + ATP => ADP + H+ + 1,2-dihexadecanoyl-sn-glycerol 3-phosphate | cytosol | 2.7.1.107 | POLKBP_00337 or POLKBP_03146 | -
Diacylglycerol kinase (n-C16:1) | 1,2-Diacyl-sn-glycerol (dihexadec-9-enoyl, n-C16:1) + ATP => ADP + H+ + 1,2-dihexadec-9-enoyl-sn-glycerol 3-phosphate | cytosol | - | POLKBP_00337 | -
CDP-diacylglycerol synthetase (n-C16:1) | CTP + H+ + 1,2-dihexadec-9-enoyl-sn-glycerol 3-phosphate => CDP-1,2-dihexadec-9-enoylglycerol + Diphosphate | cytosol | 2.7.7.41 | POLKBP_00910 | -
Phosphatidylglycerol synthase (n-C16:1) | CDP-1,2-dihexadec-9-enoylglycerol + Glycerol 3-phosphate => CMP + H+ + Phosphatidylglycerophosphate (dihexadec-9-enoyl, n-C16:1) | cytosol | 2.7.8.5 | POLKBP_01051 | -
Phosphatidylserine syntase (n-C16:1) | CDP-1,2-dihexadec-9-enoylglycerol + L-Serine => CMP + H+ + Phosphatidylserine (dihexadec-9-enoyl, n-C16:1) | cytosol | 2.7.8.8 | POLKBP_00233 | -
Phosphatidylserine decarboxylase (n-C16:1) | H+ + Phosphatidylserine (dihexadec-9-enoyl, n-C16:1) => CO2 + Phosphatidylethanolamine (dihexadec-9enoyl, n-C16:1) | cytosol | 4.1.1.65 | POLKBP_02261 | -
Diacylglycerol kinase (n-C18:0) | 1,2-Diacyl-sn-glycerol (dioctadecanoyl, n-C18:0) + ATP => ADP + H+ + 1,2-dioctadecanoyl-sn-glycerol 3-phosphate | cytosol | - | POLKBP_00337 | -
CDP-diacylglycerol synthetase (n-C18:0) | CTP + H+ + 1,2-dioctadecanoyl-sn-glycerol 3-phosphate => CDP-1,2-dioctadecanoylglycerol + Diphosphate | cytosol | 2.7.7.41 | POLKBP_00910 | -
Phosphatidylglycerol synthase (n-C18:0) | CDP-1,2-dioctadecanoylglycerol + Glycerol 3-phosphate => CMP + H+ + Phosphatidylglycerophosphate (dioctadecanoyl, n-C18:0) | cytosol | 2.7.8.5 | POLKBP_01051 | -
Diacylglycerol kinase (n-C18:1) | 1,2-Diacyl-sn-glycerol (dioctadec-11-enoyl, n-C18:1) + ATP => ADP + H+ + 1,2-dioctadec-11-enoyl-sn-glycerol 3-phosphate | cytosol | - | POLKBP_00337 | -
Glycerophosphodiester phosphodiesterase (Glycerophosphocholine) | Sn-Glycero-3-phosphocholine + H2O => Choline + Glycerol 3-phosphate + H+ | cytosol | 3.1.4.2, 3.1.4.46 | POLKBP_03438 | -
Glycerol-3-phosphate acyltransferase (C16:0) | Glycerol 3-phosphate + Palmitoyl-ACP (n-C16:0ACP) => 1-hexadecanoyl-sn-glycerol 3-phosphate + Acyl carrier protein | cytosol | 2.3.1.15 | POLKBP_00545 or POLKBP_03525 | -
Glycerol-3-phosphate acyltransferase (C18:1) | Glycerol 3-phosphate + Cis-octadec-11-enoyl-[acyl-carrier protein] (n-C18:1) => 1-octadec-11-enoyl-sn-glycerol 3-phosphate + Acyl carrier protein | cytosol | 2.3.1.15 | POLKBP_00545 or POLKBP_03525 | -
Glycerophosphodiester phosphodiesterase (Glycerophosphoglycerol) | Glycerophosphoglycerol + H2O => Glycerol 3-phosphate + Glycerol + H+ | cytosol | 3.1.4.46 | - | -
Lysophospholipase L2 (2-acylglycerophosphoethanolamine, n-C16:0) | 2-Acyl-sn-glycero-3-phosphoethanolamine (n-C16:0) + H2O => Sn-Glycero-3-phosphoethanolamine + H+ + Hexadecanoate (n-C16:0) | cytosol | 3.1.1.5 | POLKBP_03639 | -
Glycerophosphodiester phosphodiesterase (Glycerophosphoethanolamine) | Sn-Glycero-3-phosphoethanolamine + H2O => Ethanolamine + Glycerol 3-phosphate + H+ | cytosol | 3.1.4.2, 3.1.4.46 | POLKBP_03438 | -
Phosphatidate phosphatase (periplasmic, n-C16:0) | H2O + 1,2-dihexadecanoyl-sn-glycerol 3-phosphate => 1,2-Diacyl-sn-glycerol (dihexadecanoyl, n-C16:0) + Phosphate | periplasm | 3.1.3.4 | - | -
Phosphatidate phosphatase (periplasmic, n-C18:1) | H2O + 1,2-dioctadec-11-enoyl-sn-glycerol 3-phosphate => 1,2-Diacyl-sn-glycerol (dioctadec-11-enoyl, n-C18:1) + Phosphate | periplasm | - | - | -
Phosphatidylglycerol phosphate phosphatase (periplasm, n-C14:0) | H2O + Phosphatidylglycerophosphate (didodecanoyl, n-C12:0) => Phosphatidylglycerol (didodecanoyl, n-C12:0) + Phosphate | periplasm | 3.1.3.27 | - | -
Cardiolipin synthase (periplasmic, n-C12:0) | 2 Phosphatidylglycerol (didodecanoyl, n-C12:0) <=> Cardiolipin (tetradodecanoyl, n-C12:0) + Glycerol | periplasm | - | POLKBP_03331 or POLKBP_03457 or POLKBP_03626 | -
Cardiolipin hydrolase (periplasm, n-C12:0) | Cardiolipin (tetradodecanoyl, n-C12:0) + H2O => H+ + 1,2-didodecanoyl-sn-glycerol 3-phosphate + Phosphatidylglycerol (didodecanoyl, n-C12:0) | periplasm | - | - | -
Phosphatidate phosphatase (periplasmic, n-C12:0) | H2O + 1,2-didodecanoyl-sn-glycerol 3-phosphate => 1,2-Diacyl-sn-glycerol (didodecanoyl, n-C12:0) + Phosphate | periplasm | - | - | -
Phospholipase A1 (phosphatidylglycerol, n-C12:0) (periplasm) | H2O + Phosphatidylglycerol (didodecanoyl, n-C12:0) => 2-Acyl-sn-glycero-3-phosphoglycerol (n-C12:0) + Dodecanoate (n-C12:0) + H+ | periplasm | - | - | -
Cardiolipin synthase (periplasmic, n-C14:0) | 2 Phosphatidylglycerol (ditetradecanoyl, n-C14:0) <=> Cardiolipin (tetratetradecanoyl, n-C14:0) + Glycerol | periplasm | - | POLKBP_03331 or POLKBP_03457 or POLKBP_03626 | -
Cardiolipin hydrolase (periplasm, n-C14:0) | Cardiolipin (tetratetradecanoyl, n-C14:0) + H2O => H+ + 1,2-ditetradecanoyl-sn-glycerol 3-phosphate + Phosphatidylglycerol (ditetradecanoyl, n-C14:0) | periplasm | - | - | -
Phosphatidate phosphatase (periplasmic, n-C14:0) | H2O + 1,2-ditetradecanoyl-sn-glycerol 3-phosphate => 1,2-Diacyl-sn-glycerol (ditetradecanoyl, n-C14:0) + Phosphate | periplasm | - | - | -
Phospholipase A1 (phosphatidylglycerol, n-C14:0) (periplasm) | H2O + Phosphatidylglycerol (ditetradecanoyl, n-C14:0) => 2-Acyl-sn-glycero-3-phosphoglycerol (n-C14:0) + H+ + Tetradecanoate (n-C14:0) | periplasm | - | - | -
Cardiolipin synthase (periplasmic, n-C14:1) | 2 Phosphatidylglycerol (ditetradec-7-enoyl, n-C14:1) <=> Cardiolipin (tetratetradec-7-enoyl, n-C14:1) + Glycerol | periplasm | - | POLKBP_03331 or POLKBP_03457 or POLKBP_03626 | -
Cardiolipin hydrolase (periplasm, n-C14:1) | Cardiolipin (tetratetradec-7-enoyl, n-C14:1) + H2O => H+ + 1,2-ditetradec-7-enoyl-sn-glycerol 3-phosphate + Phosphatidylglycerol (ditetradec-7-enoyl, n-C14:1) | periplasm | - | - | -
Phosphatidate phosphatase (periplasmic, n-C14:1) | H2O + 1,2-ditetradec-7-enoyl-sn-glycerol 3-phosphate => 1,2-Diacyl-sn-glycerol (ditetradec-7-enoyl, n-C14:1) + Phosphate | periplasm | - | - | -
Phospholipase A1 (phosphatidylglycerol, n-C14:1) (periplasm) | H2O + Phosphatidylglycerol (ditetradec-7-enoyl, n-C14:1) => 2-Acyl-sn-glycero-3-phosphoglycerol (n-C14:1) + H+ + Tetradecenoate (n-C14:1) | periplasm | - | - | -
Cardiolipin synthase (periplasmic, n-C16:1) | 2 Phosphatidylglycerol (dihexadec-9-enoyl, n-C16:1) <=> Cardiolipin (tetrahexadec-9-enoyl, n-C16:1) + Glycerol | periplasm | - | POLKBP_03331 or POLKBP_03457 or POLKBP_03626 | -
Cardiolipin hydrolase (periplasm, n-C16:1) | Cardiolipin (tetrahexadec-9-enoyl, n-C16:1) + H2O => H+ + 1,2-dihexadec-9-enoyl-sn-glycerol 3-phosphate + Phosphatidylglycerol (dihexadec-9-enoyl, n-C16:1) | periplasm | - | - | -
Phosphatidate phosphatase (periplasmic, n-C16:1) | H2O + 1,2-dihexadec-9-enoyl-sn-glycerol 3-phosphate => 1,2-Diacyl-sn-glycerol (dihexadec-9-enoyl, n-C16:1) + Phosphate | periplasm | - | - | -
Phospholipase A1 (phosphatidylglycerol, n-C16:1) (periplasm) | H2O + Phosphatidylglycerol (dihexadec-9-enoyl, n-C16:1) => 2-Acyl-sn-glycero-3-phosphoglycerol (n-C16:1) + H+ + Hexadecenoate (n-C16:1) | periplasm | - | - | -
Cardiolipin synthase (periplasmic, n-C18:0) | 2 Phosphatidylglycerol (dioctadecanoyl, n-C18:0) <=> Cardiolipin (tetraoctadecanoyl, n-C18:0) + Glycerol | periplasm | - | POLKBP_03331 or POLKBP_03457 or POLKBP_03626 | -
Cardiolipin hydrolase (periplasm, n-C18:0) | Cardiolipin (tetraoctadecanoyl, n-C18:0) + H2O => H+ + 1,2-dioctadecanoyl-sn-glycerol 3-phosphate + Phosphatidylglycerol (dioctadecanoyl, n-C18:0) | periplasm | - | - | -
Phosphatidate phosphatase (periplasmic, n-C18:0) | H2O + 1,2-dioctadecanoyl-sn-glycerol 3-phosphate => 1,2-Diacyl-sn-glycerol (dioctadecanoyl, n-C18:0) + Phosphate | periplasm | - | - | -
Phospholipase A1 (phosphatidylglycerol, n-C18:0) (periplasm) | H2O + Phosphatidylglycerol (dioctadecanoyl, n-C18:0) => 2-Acyl-sn-glycero-3-phosphoglycerol (n-C18:0) + H+ + Octadecanoate (n-C18:0) | periplasm | - | - | -
Phosphatidylglycerol phosphate phosphatase (periplasm, n-C14:0) | H2O + Phosphatidylglycerophosphate (ditetradecanoyl, n-C14:0) => Phosphatidylglycerol (ditetradecanoyl, n-C14:0) + Phosphate | periplasm | - | - | -
Phosphatidylglycerol phosphate phosphatase (periplasm, n-C14:1) | H2O + Phosphatidylglycerophosphate (ditetradec-7-enoyl, n-C14:1) => Phosphatidylglycerol (ditetradec-7-enoyl, n-C14:1) + Phosphate | periplasm | - | - | -
Phosphatidylglycerol phosphate phosphatase (periplasm, n-C16:0) | H2O + Phosphatidylglycerophosphate (dihexadecanoyl, n-C16:0) => Phosphatidylglycerol (dihexadecanoyl, n-C16:0) + Phosphate | periplasm | 3.1.3.27 | - | -
Phospholipase A1 (phosphatidylglycerol, n-C16:0) (periplasm) | H2O + Phosphatidylglycerol (dihexadecanoyl, n-C16:0) => 2-Acyl-sn-glycero-3-phosphoglycerol (n-C16:0) + H+ + Hexadecanoate (n-C16:0) | periplasm | - | - | -
Phosphatidylglycerol phosphate phosphatase (periplasm, n-C16:1) | H2O + Phosphatidylglycerophosphate (dihexadec-9-enoyl, n-C16:1) => Phosphatidylglycerol (dihexadec-9-enoyl, n-C16:1) + Phosphate | periplasm | 3.1.3.27 | - | -
Phosphatidylglycerol phosphate phosphatase (periplasm, n-C18:0) | H2O + Phosphatidylglycerophosphate (dioctadecanoyl, n-C18:0) => Phosphatidylglycerol (dioctadecanoyl, n-C18:0) + Phosphate | periplasm | 3.1.3.27 | - | -
Phosphatidylglycerol phosphate phosphatase (periplasm, n-C18:1) | H2O + Phosphatidylglycerophosphate (dioctadec-11-enoyl, n-C18:1) => Phosphatidylglycerol (dioctadec-11-enoyl, n-C18:1) + Phosphate | periplasm | 3.1.3.27 | - | -
Phospholipase A1  phosphatidylglycerol  n C181   periplasm | H2O + Phosphatidylglycerol (dioctadec-11-enoyl, n-C18:1) => 2-Acyl-sn-glycero-3-phosphoglycerol (n-C18:1) + H+ + Vaccenic acid | periplasm | - | - | -
Phospholipase A2 (phosphatidylglycerol, n-C18:1) (periplasm) | H2O + Phosphatidylglycerol (dioctadec-11-enoyl, n-C18:1) => 1-Acyl-sn-glycero-3-phosphoglycerol (n-C18:1) + H+ + Octadecenoate (n-C18:1) | periplasm | - | - | -
Lysophospholipase L1  2 acylglycerophosphoglycerol  n C181   periplasm | 1-Acyl-sn-glycero-3-phosphoglycerol (n-C18:1) + H2O => Glycerophosphoglycerol + H+ + Vaccenic acid | periplasm | - | POLKBP_00333 | -
Phospholipase A1 (phosphatidylethanolamine, n-C16:0) (periplasm) | H2O + Phosphatidylethanolamine (dihexadecanoyl, n-C16:0) => 2-Acyl-sn-glycero-3-phosphoethanolamine (n-C16:0) + H+ + Hexadecanoate (n-C16:0) | periplasm | 3.1.1.32 | - | -
Phospholipase A1 (phosphatidylethanolamine, n-C16:1) (periplasm) | H2O + Phosphatidylethanolamine (dihexadec-9enoyl, n-C16:1) => 2-Acyl-sn-glycero-3-phosphoethanolamine (n-C16:1) + H+ + Hexadecenoate (n-C16:1) | periplasm | - | - | -
Phospholipase A1 (phosphatidylethanolamine, n-C18:0) (periplasm) | H2O + Phosphatidylethanolamine (dioctadecanoyl, n-C18:0) => 2-Acyl-sn-glycero-3-phosphoethanolamine (n-C18:0) + H+ + Octadecanoate (n-C18:0) | periplasm | 3.1.1.32 | - | -
Phospholipase A1 (phosphatidylethanolamine, n-C18:1) (periplasm) | H2O + Phosphatidylethanolamine (dioctadec-11-enoyl, n-C18:1) => 2-Acyl-sn-glycero-3-phosphoethanolamine (n-C18:1) + H+ + Octadecenoate (n-C18:1) | periplasm | - | - | -
Phospholipase A2  phosphatidylethanolamine  n C181   periplasm | H2O + Phosphatidylethanolamine (dioctadec-11-enoyl, n-C18:1) => 1-Acyl-sn-glycero-3-phosphoethanolamine (n-C18:1) + H+ + Vaccenic acid | periplasm | - | - | -
Lysophospholipase L1  2 acylglycerophosphoethanolamine  n C181   periplasm | 1-Acyl-sn-glycero-3-phosphoethanolamine (n-C18:1) + H2O => Sn-Glycero-3-phosphoethanolamine + H+ + Vaccenic acid | periplasm | - | POLKBP_00333 | -

Genes: POLKBP_03114, POLKBP_00545, POLKBP_03309, POLKBP_03331, POLKBP_03457, POLKBP_03626, POLKBP_00337, POLKBP_03146, POLKBP_00910, POLKBP_03525, POLKBP_03438, POLKBP_00333, POLKBP_03639, POLKBP_00486, POLKBP_01051, POLKBP_02261, POLKBP_00233

Subsystem: Glycerophospholipid metabolism